One subsystem of output (mishakula-group/BioEMMA_article), a genome-scale metabolic model of an organism or community that the file does not name: 13 reactions and 5 genes.

- H+ + 4-Hydroxyphenylacetate -> CO2 + p-Cresol in the cytosol. 4-hydroxyphenylacetate carboxy-lyase (EC 4.1.1.83), encoded by BJKHBEAE_00580 or BJKHBEAE_03246. MetaNetX MNXR110984.
- L-Tyrosine + 4-methylthio 2-oxobutyrate <-> L-Methionine + p-hydroxyphenylpyruvate in the cytosol. methionine aminotransferase (EC 2.6.1.1, 2.6.1.57, 2.6.1.5, 2.6.1.27), encoded by BJKHBEAE_00475 or BJKHBEAE_01739.
- L-Glutamate + 4-methylthio 2-oxobutyrate <-> 2-Oxoglutarate + L-Methionine in the cytosol. 2-keto-4-methylthiobutyrate transamination (EC 2.6.1.1, 2.6.1.57, 2.6.1.27), encoded by BJKHBEAE_00475 or BJKHBEAE_01739 or BJKHBEAE_03046. KEGG R07396; MetaNetX MNXR95923.
- 2-Oxoglutarate + L-Aspartate <-> L-Glutamate + Oxaloacetate in the cytosol. L-Aspartate:2-oxoglutarate aminotransferase (EC 2.6.1.1, 2.6.1.57, 2.6.1.27), encoded by BJKHBEAE_00475 or BJKHBEAE_01739 or BJKHBEAE_03046. KEGG R00355; MetaNetX MNXR96079.
- 2-Oxoglutarate + L-Tryptophan <-> L-Glutamate + Indolepyruvate in the cytosol. L-Tryptophan:2-oxoglutarate aminotransferase (EC 2.6.1.1, 2.6.1.57, 2.6.1.27), encoded by BJKHBEAE_00475 or BJKHBEAE_01739 or BJKHBEAE_03046. KEGG R00684; MetaNetX MNXR104947.
- 2-Oxoglutarate + L-Phenylalanine <-> L-Glutamate + Phenylpyruvate in the cytosol. L-Phenylalanine:2-oxoglutarate aminotransferase (EC 2.6.1.1, 2.6.1.57, 2.6.1.27), encoded by BJKHBEAE_00475 or BJKHBEAE_01739 or BJKHBEAE_03046. MetaNetX MNXR102631.
- 2-Oxoglutarate + L-Tyrosine <-> L-Glutamate + p-hydroxyphenylpyruvate in the cytosol. L-Tyrosine:2-oxoglutarate aminotransferase (EC 2.6.1.1, 2.6.1.57, 2.6.1.27), encoded by BJKHBEAE_00475 or BJKHBEAE_01739 or BJKHBEAE_03046. KEGG R00734; MetaNetX MNXR105000.
- 2-Oxoglutarate + L-Cysteine <-> L-Glutamate + Mercaptopyruvate in the cytosol. L-Cysteine:2-oxoglutarate aminotransferase (EC 2.6.1.1, 2.6.1.57, 2.6.1.27), encoded by BJKHBEAE_00475 or BJKHBEAE_01739 or BJKHBEAE_03046. KEGG R00895, R00896; MetaNetX MNXR96990.
- 2-Oxoglutarate + L-Cysteate <-> L-Glutamate + 3-Sulfopyruvate in the cytosol. L-Cysteate:2-oxoglutarate aminotransferase (EC 2.6.1.1, 2.6.1.57, 2.6.1.27), encoded by BJKHBEAE_00475 or BJKHBEAE_01739 or BJKHBEAE_03046. KEGG R02433; MetaNetX MNXR95161.
- 2-Oxoglutarate + 3-Sulfinoalanine <-> L-Glutamate + 3-Sulfinopyruvate in the cytosol. 3-Sulfino-L-alanine:2-oxoglutarate aminotransferase (EC 2.6.1.1, 2.6.1.57, 2.6.1.27), encoded by BJKHBEAE_00475 or BJKHBEAE_01739 or BJKHBEAE_03046. KEGG R02619; MetaNetX MNXR107620.
- 2-Oxoglutarate + 5-Hydroxy-L-tryptophan <-> L-Glutamate + 5-Hydroxyindolepyruvate in the cytosol. 5-Hydroxy-L-tryptophan:2-oxoglutarate aminotransferase (EC 2.6.1.1, 2.6.1.57, 2.6.1.27), encoded by BJKHBEAE_00475 or BJKHBEAE_01739 or BJKHBEAE_03046. MetaNetX MNXR107675.
- 2-Oxoglutarate + (2S,4R)-2-amino-4-hydroxypentanedioate <-> L-Glutamate + (2R)-2-hydroxy-4-oxopentanedioate in the cytosol. L-erythro-4-Hydroxyglutamate:2-oxoglutarate aminotransferase (EC 2.6.1.1, 2.6.1.57, 2.6.1.27), encoded by BJKHBEAE_00475 or BJKHBEAE_01739 or BJKHBEAE_03046.
- Oxaloacetate + Pretyrosine <-> L-Aspartate + Prephenate in the cytosol. L-arogenate:2-oxoglutarate aminotransferase (EC 2.6.1.1, 2.6.1.57, 2.6.1.27), encoded by BJKHBEAE_00475 or BJKHBEAE_01739 or BJKHBEAE_03046. KEGG R01731; MetaNetX MNXR107146.

Genes: BJKHBEAE_00475, BJKHBEAE_01739, BJKHBEAE_03046, BJKHBEAE_00580, BJKHBEAE_03246

Subsystem: L-tyrosine degradation IV (to 4-methylphenol)